One subsystem of SRR9206313.asm1 (Gibbons-Lab/2021_microbiome_course_data), a genome-scale metabolic model of an organism or community that the file does not name: 7 reactions and 2 genes.
The model file names no subsystems; reactions are grouped by the subsystem or pathway that their identifiers have in BiGG, VMH, KEGG or MetaCyc, so a group may be only a fragment of its pathway.

reaction | equation | compartment | EC | gene rule | PMID
Levulinate CoA ligase | 4 Oxopentanoate + ATP + CoA => 4 Oxopentanoyl CoA + AMP + Diphosphate | cytosol | - | k141_104_23 | -
4 Oxopentanoyl CoA 4 dehydrogenase (NAD) | 4 Oxopentanoyl CoA + H+ + NADH => 4 Hydroxypentanoyl CoA + NAD+ | cytosol | - | k141_47_77 | -
4 Hydroxypentanoyl CoA kinase | 4 Hydroxypentanoyl CoA + ATP => 4 Phosphooxypentanoyl CoA + ADP + H+ | cytosol | - | - | -
4 (Phosphooxy pentanoyl CoA mutase | 4 Phosphooxypentanoyl CoA => 3 Pentenoyl CoA + Phosphate | cytosol | - | - | -
4 (Phosphooxy pentanoyl CoA mutase | 3 Pentenoyl CoA <=> 2 Pentenoyl CoA | cytosol | - | - | -
4 (Phosphooxy pentanoyl CoA mutase | 2 Pentenoyl CoA + H2O => 3-Hydroxypentoyl-CoA | cytosol | - | - | -
4 Oxopentanoyl CoA 4 dehydrogenase (NADP) | 4 Oxopentanoyl CoA + H+ + NADPH => 4 Hydroxypentanoyl CoA + NADP+ | cytosol | - | k141_47_77 | -

Genes: k141_47_77, k141_104_23

Subsystem: Alternate Carbon, Levulinate Metabolism